Reactions with no subsystem in Thermotoga maritima MSB8 (part 2 of 3)
Subsystem of Thermotoga maritima MSB8 SEED model (ModelSEED/ProjectNotebooks), a genome-scale metabolic model of Thermotoga maritima MSB8. It holds 464 reactions and 270 genes.

147. 8-methyl-decanoyl-ACP:malonyl-[acyl-carrier-protein] C-acyltransferase (decarboxylating), EC 2.3.1.0
   H+ + Malonyl-acyl-carrierprotein- + 8-methyl-decanoyl-ACP → CO2 + ACP + 10-methyl-3-oxo-dodecanoyl-ACP  (cytosol)
   Genes: peg.795

148. 10-methyl-3-oxo-dodecanoyl-ACP:NADP+ oxidoreductase, EC 1.1.1.0
   NADPH + H+ + 10-methyl-3-oxo-dodecanoyl-ACP ⇌ NADP + 10-methyl-3-hydroxy-dodecanoyl-ACP  (cytosol)
   Genes: peg.1158

149. 10-methyl-3-hydroxy-dodecanoyl-ACP hydro-lyase, EC 4.2.1.0
   10-methyl-3-hydroxy-dodecanoyl-ACP ⇌ H2O + 10-methyl-trans-dodec-2-enoyl-ACP  (cytosol)
   Genes: peg.794

150. D-Glucose-ABC transport, EC 7.5.2.-
   H2O [cytosol] + ATP [cytosol] + D-Glucose [extracellular] → ADP [cytosol] + Phosphate [cytosol] + D-Glucose [cytosol] + H+ [cytosol]
   Genes: (peg.1265) or (peg.1834 and peg.1835) or (peg.425)

151. Maltodextrin glucosidase (maltohexaose)
   H2O + Maltohexaose ⇌ D-Glucose + Maltopentaose  (cytosol)
   Genes: peg.1820

152. Isomaltose 6-alpha-D-glucanohydrolase, EC 3.2.1.10
   H2O + Brachiose ⇌ 2 D-Glucose  (cytosol)
   Genes: peg.1820

153. Maltodextrin glucosidase (maltopentaose)
   H2O + Maltopentaose ⇌ D-Glucose + Maltotetraose  (cytosol)
   Genes: peg.1820

154. 1,4-beta-D-Glucan glucohydrolase, EC 3.2.1.74
   H2O + CELB ⇌ 2 D-Glucose  (cytosol)
   Genes: peg.25

155. beta-glucosidase (methyl-alpha-D-glucoside), EC 3.2.1.21
   H2O + alpha-Methyl-D-glucoside ⇌ D-Glucose + Methanol  (cytosol)
   Genes: peg.25

156. xylose isomerase, EC 5.3.1.5
   D-Glucose ⇌ D-Fructose  (cytosol)
   Genes: peg.1651

157. alpha-D-Glucoside glucohydrolase, EC 3.2.1.20
   H2O + Sucrose ⇌ D-Glucose + D-Fructose  (cytosol)
   Genes: peg.1820

158. Maltodextrin glucosidase (maltotriose), EC 2.4.1.8, 3.2.1.20
   H2O + Amylotriose ⇌ D-Glucose + Maltose  (cytosol)
   Genes: peg.1820

159. beta-glucosidase, EC 3.2.1.21
   H2O + beta-Methylglucoside ⇌ D-Glucose + Methanol  (cytosol)
   Genes: peg.25

160. Maltodextrin glucosidase (maltoheptaose)
   H2O + Maltoheptaose ⇌ D-Glucose + Maltohexaose  (cytosol)
   Genes: peg.1820

161. Maltodextrin glucosidase (maltotetraose)
   H2O + Maltotetraose ⇌ D-Glucose + Amylotriose  (cytosol)
   Genes: peg.1820

162. 6-Phospho-beta-D-glucosyl-(1,4)-D-gluxose glucohydrolase, EC 3.2.1.86
   H2O + cellobiose 6-phoshate ⇌ D-Glucose + D-glucose-6-phosphate  (cytosol)
   Genes: peg.1270

163. alpha-D-Glucose 6-phosphate ketol-isomerase, EC 5.1.3.15
   D-glucose-6-phosphate ⇌ beta-D-Glucose 6-phosphate  (cytosol)
   Genes: peg.1370

164. Salicin 6-phosphate glucohydrolase, EC 3.2.1.86
   H2O + Salicin-6P ⇌ D-glucose-6-phosphate + Saligenin  (cytosol)
   Genes: peg.1270

165. Arbutin 6-phosphate glucohydrolase, EC 3.2.1.86
   H2O + Arbutin-6P ⇌ D-glucose-6-phosphate + Quinol  (cytosol)
   Genes: peg.1270

166. Sucrose:orthophosphate alpha-D-glucosyltransferase, EC 2.4.1.7
   Phosphate + H+ + Sucrose ⇌ D-Fructose + Glucose-1-phosphate  (cytosol)
   Genes: GAP FILLING

167. cpd00155 phosphorylase, EC 2.4.1.1
   Phosphate + H+ + Glycogen ⇌ Glucose-1-phosphate + glycogen(n-1)  (cytosol)
   Genes: peg.1886 and peg.1887

168. dTTP:alpha-D-glucose-1-phosphate thymidylyltransferase, EC 2.7.7.24
   Glucose-1-phosphate + TTP ⇌ PPi + dTDPglucose  (cytosol)
   Genes: GAP FILLING

169. dTDPglucose 4,6-hydro-lyase, EC 4.2.1.46
   dTDPglucose → H2O + dTDP-4-oxo-6-deoxy-D-glucose  (cytosol)
   Genes: INITIAL GAP FILLING

170. dTDP-4-dehydro-6-deoxy-D-glucose 3,5-epimerase, EC 5.1.3.13
   dTDP-4-oxo-6-deoxy-D-glucose ⇌ dTDP-4-oxo-L-rhamnose  (cytosol)
   Genes: INITIAL GAP FILLING

171. dTDP-6-deoxy-L-mannose:NADP+ 4-oxidoreductase, EC 1.1.1.133
   NADP + dTDP-rhamnose ⇌ NADPH + H+ + dTDP-4-oxo-L-rhamnose  (cytosol)
   Genes: INITIAL GAP FILLING

172. glycogen synthase (ADPGlc), EC 2.4.1.21
   ADPglucose + glycogen(n-1) ⇌ ADP + Glycogen  (cytosol)
   Genes: peg.887

173. Ammonia transport via diffusion
   NH3 [extracellular] ⇌ NH3 [cytosol]
   Genes: peg.396

174. L-Arabinose-ABC transport
   H2O [cytosol] + ATP [cytosol] + L-Arabinose [extracellular] → ADP [cytosol] + Phosphate [cytosol] + H+ [cytosol] + L-Arabinose [cytosol]
   Genes: (peg.1265) or (peg.1834 and peg.1835) or (peg.425)

175. alpha-N-arabinofuranosidase, EC 3.2.1.55
   2 H2O + Arabinan ⇌ 3 L-Arabinose  (cytosol)
   Genes: peg.277

176. Dipeptide transport via ABC system (met-ala), EC 3.A.1.5.-
   H2O [cytosol] + ATP [cytosol] + met-L-ala-L [extracellular] → ADP [cytosol] + Phosphate [cytosol] + H+ [cytosol] + met-L-ala-L [cytosol]
   Genes: peg.495

177. aminopeptidase
   H2O + H+ + met-L-ala-L ⇌ L-Alanine + L-Methionine  (cytosol)
   Genes: (peg.1462) or (peg.42)

178. aminopeptidase, EC 3.4.11.2
   H2O + ala-L-Thr-L ⇌ L-Alanine + L-Threonine  (cytosol)
   Genes: (peg.1462) or (peg.42)

179. aminopeptidase, EC 3.4.11.2
   H2O + Ala-Leu ⇌ L-Alanine + L-Leucine  (cytosol)
   Genes: (peg.1462) or (peg.42)

180. Protein synthesis (B. subtilis)
   0.4928 L-Glutamate + 0.7723 Glycine + 0.5051 L-Alanine + 0.6114 L-Lysine + 0.2801 L-Aspartate + 0.3653 L-Arginine + 0.4928 L-Glutamine + 0.4091 L-Serine + 0.2145 L-Methionine + 0.1028 L-Tryptophan + 0.3329 L-Phenylalanine + 0.2097 L-Tyrosine + 0.1073 L-Cysteine + 0.6555 L-Leucine + 0.1546 L-Histidine + 0.3041 L-Proline + 0.2801 L-Asparagine + 0.5807 L-Valine + 0.3526 L-Threonine + 0.5107 L-Isoleucine ⇌ Protein  (cytosol)
   Genes: (peg.1075 and peg.1080 and peg.1083 and peg.1261 and peg.1262 and peg.1329 and peg.1336 and peg.1346 and peg.1364 and peg.1381 and peg.1424 and peg.1436 and peg.1437 and peg.1439 and peg.1441 and peg.1447 and peg.1455 and peg.1457 and peg.1458 and peg.1459 and peg.1460 and peg.1465 and peg.1466 and peg.1467 and peg.1468 and peg.1469 and peg.1470 and peg.1471 and peg.1472 and peg.1473 and peg.1474 and peg.1475 and peg.1476 and peg.1477 and peg.1478 and peg.1479 and peg.1480 and peg.1481 and peg.1482 and peg.1483 and peg.1484 and peg.1485 and peg.1488 and peg.1489 and peg.149 and peg.1550 and peg.1555 and peg.1575 and peg.1576 and peg.1641 and peg.1668 and peg.167 and peg.1689 and peg.1798 and peg.215 and peg.216 and peg.250 and peg.253 and peg.445 and peg.449 and peg.450 and peg.451 and peg.472 and peg.486 and peg.508 and peg.522 and peg.573 and peg.597 and peg.599 and peg.712 and peg.733 and peg.755 and peg.814 and peg.815 and peg.856) or (peg.1075 and peg.1080 and peg.1083 and peg.1261 and peg.1262 and peg.1329 and peg.1346 and peg.1364 and peg.1381 and peg.1424 and peg.1436 and peg.1437 and peg.1439 and peg.1441 and peg.1447 and peg.1455 and peg.1457 and peg.1458 and peg.1459 and peg.1460 and peg.1465 and peg.1466 and peg.1467 and peg.1468 and peg.1469 and peg.1470 and peg.1471 and peg.1472 and peg.1473 and peg.1474 and peg.1475 and peg.1476 and peg.1477 and peg.1478 and peg.1479 and peg.1480 and peg.1481 and peg.1482 and peg.1483 and peg.1484 and peg.1485 and peg.1488 and peg.1489 and peg.149 and peg.1550 and peg.1555 and peg.1575 and peg.1576 and peg.1641 and peg.1668 and peg.167 and peg.1689 and peg.1798 and peg.1855 and peg.215 and peg.216 and peg.250 and peg.253 and peg.445 and peg.449 and peg.450 and peg.451 and peg.472 and peg.486 and peg.508 and peg.522 and peg.573 and peg.597 and peg.599 and peg.712 and peg.733 and peg.755 and peg.814 and peg.815 and peg.856)

181. aminopeptidase, EC 3.4.11.2
   H2O + Ala-His ⇌ L-Alanine + L-Histidine  (cytosol)
   Genes: (peg.1462) or (peg.42)

182. aminopeptidase, EC 3.4.11.2
   H2O + Ala-Gln ⇌ L-Alanine + L-Glutamine  (cytosol)
   Genes: (peg.1462) or (peg.42)

183. aminopeptidase, EC 3.4.13.18
   H2O + L-alanylglycine ⇌ Glycine + L-Alanine  (cytosol)
   Genes: (peg.1462) or (peg.42)

184. Gly-Try aminopeptidase, EC 3.4.11.2
   H2O + Gly-Tyr ⇌ Glycine + L-Tyrosine  (cytosol)
   Genes: (peg.1462) or (peg.42)

185. Gly-Phe aminopeptidase, EC 3.4.11.2
   H2O + Gly-Phe ⇌ Glycine + L-Phenylalanine  (cytosol)
   Genes: (peg.1462) or (peg.42)

186. aminopeptidase, EC 3.4.11.2
   H2O + gly-asp-L ⇌ Glycine + L-Aspartate  (cytosol)
   Genes: (peg.1462) or (peg.42)

187. Gly-Leu aminopeptidase, EC 3.4.11.2
   H2O + Gly-Leu ⇌ Glycine + L-Leucine  (cytosol)
   Genes: (peg.1462) or (peg.42)

188. aminopeptidase, EC 3.4.11.2
   H2O + Gly-Met ⇌ Glycine + L-Methionine  (cytosol)
   Genes: (peg.1462) or (peg.42)

189. Gly-Cys aminopeptidase, EC 3.4.11.2
   H2O + Gly-Cys ⇌ Glycine + L-Cysteine  (cytosol)
   Genes: (peg.1462) or (peg.42)

190. aminopeptidase
   H2O + gly-glu-L ⇌ L-Glutamate + Glycine  (cytosol)
   Genes: (peg.1462) or (peg.42)

191. chorismate:L-glutamine aminotransferase, EC 2.6.1.85
   L-Glutamine + Chorismate ⇌ L-Glutamate + ADC  (cytosol)
   Genes: peg.140

192. L-Phenylalanine:2-oxoglutarate aminotransferase, EC 2.6.1.1
   2-Oxoglutarate + L-Phenylalanine ⇌ L-Glutamate + Phenylpyruvate  (cytosol)
   Genes: peg.1030

193. aminopeptidase
   H2O + ala-L-glu-L ⇌ L-Glutamate + L-Alanine  (cytosol)
   Genes: (peg.1462) or (peg.42)

194. 4-Hydroxy-L-glutamate:2-oxoglutarate aminotransferase, EC 2.6.1.23
   2-Oxoglutarate + 4-Hydroxy-L-glutamate ⇌ L-Glutamate + 4-Hydroxy-2-oxoglutarate  (cytosol)
   Genes: (peg.1244) or (peg.1682)

195. L-Tyrosine:2-oxoglutarate aminotransferase, EC 2.6.1.1
   2-Oxoglutarate + L-Tyrosine ⇌ L-Glutamate + p-hydroxyphenylpyruvate  (cytosol)
   Genes: peg.1030

196. 10-Formyltetrahydrofolate:L-glutamate ligase (ADP-forming), EC 6.3.2.12
   ATP + L-Glutamate + 10-Formyltetrahydrofolate → ADP + Phosphate + H+ + 10-Formyl-THF-L-glutamate  (cytosol)
   Genes: peg.165

197. L-Glutamate racemase, EC 5.1.1.3
   L-Glutamate ⇌ D-Glutamate  (cytosol)
   Genes: GAP FILLING

198. UDP-N-acetylmuramoyl-L-alanine:D-glutamate ligase(ADP-forming), EC 6.3.2.9
   ATP + D-Glutamate + UDP-N-acetylmuramoyl-L-alanine → ADP + Phosphate + H+ + UDP-N-acetylmuramoyl-L-alanyl-D-glutamate  (cytosol)
   Genes: peg.232

199. Acetyl-L,L-diaminopimelate aminotransferase, EC 2.6.1.-
   2-Oxoglutarate + N-acetyl-LL-2,6-diaminopimelate ⇌ L-Glutamate + L-2-Acetamido-6-oxopimelate  (cytosol)
   Genes: GAP FILLING

200. aminopeptidase, EC 3.4.11.2
   H2O + ala-L-asp-L ⇌ L-Alanine + L-Aspartate  (cytosol)
   Genes: (peg.1462) or (peg.42)

201. UDP-N-acetylmuramate:L-alanine ligase (ADP-forming), EC 6.3.2.8
   ATP + L-Alanine + UDP-MurNAc → ADP + Phosphate + H+ + UDP-N-acetylmuramoyl-L-alanine  (cytosol)
   Genes: peg.229

202. L-Alanine racemase, EC 5.1.1.1
   L-Alanine ⇌ D-Alanine  (cytosol)
   Genes: GAP FILLING

203. D-AlanineD-Alanine ligase (ADP-forming), EC 6.3.2.4
   ATP + 2 D-Alanine → ADP + Phosphate + H+ + Ala-Ala  (cytosol)
   Genes: peg.256

204. UDP-N-acetylmuramoyl-L-alanyl-D-glutamyl-meso-2,6-, EC 6.3.2.10
   ATP + Ala-Ala + UDP-N-acetylmuramoyl-L-alanyl-D-gamma-glutamyl-meso-2-6-diaminopimelate → ADP + Phosphate + H+ + UDP-N-acetylmuramoyl-L-alanyl-D-glutamyl-6-carboxy-L-lysyl-D-alanyl- D-alanine  (cytosol)
   Genes: peg.234

205. UDPMurAc(oyl-L-Ala-D-gamma-Glu-L-Lys-D-Ala-D-Ala):undecaprenyl-, EC 2.7.8.13
   Undecaprenylphosphate + UDP-N-acetylmuramoyl-L-alanyl-D-glutamyl-6-carboxy-L-lysyl-D-alanyl- D-alanine ⇌ UMP + Undecaprenyl-diphospho-N-acetylmuramoyl-L-alanyl-D-glutamyl-meso-2-6-diaminopimeloyl-D-alanyl-D-alanine  (cytosol)
   Genes: peg.233

206. ATP:nucleoside-phosphate phosphotransferase, EC 2.7.4.4
   ATP + UMP ⇌ ADP + UDP  (cytosol)
   Genes: peg.1588

207. UDPMurAc(oyl-L-Ala-D-gamma-Glu-L-Lys-D-Ala-D-Ala):undecaprenyl-, EC 2.7.8.13
   Undecaprenylphosphate + UDPMurAc(oyl-L-Ala-D-gamma-Glu-L-Lys-D-Ala-D-Ala) ⇌ UMP + MurAc(oyl-L-Ala-D-gamma-Glu-L-Lys-D-Ala-D-Ala)-diphospho- undecaprenol  (cytosol)
   Genes: peg.233

208. UDP-N-acetylglucosamine:undecaprenylphosphate N-acetylglucosamine -1-phosphate transferase, EC 2.7.8.33
   UDP-N-acetylglucosamine + Undecaprenylphosphate ⇌ UMP + Undecaprenyl diphospho N-acetyl-glucosamine  (cytosol)
   Genes: (peg.1533) or (peg.798)

209. UDP-N-acetylglucosamine-N-acetylmuramyl-(pentapeptide)pyrophosphoryl-undecaprenol N-acetylglucosamine transferase, EC 2.4.1.227
   UDP-N-acetylglucosamine + MurAc(oyl-L-Ala-D-gamma-Glu-L-Lys-D-Ala-D-Ala)-diphospho- undecaprenol ⇌ UDP + Undecaprenyl-diphospho-N-acetylmuramoyl-(N-acetylglucosamine)-L-alanyl-gamma-D-glutamyl-L-lysyl-D-alanyl-D-alanine  (cytosol)
   Genes: peg.230

210. Undecaprenyl-diphospho-N-acetylmuramoyl-(N-acetylglucosamine)-, EC 6.3.1.2
   ATP + NH3 + Undecaprenyl-diphospho-N-acetylmuramoyl-(N-acetylglucosamine)-L-alanyl-gamma-D-glutamyl-L-lysyl-D-alanyl-D-alanine → ADP + Phosphate + H+ + Undecaprenyl-diphospho-N-acetylmuramoyl-(N-acetylglucosamine)-L-alanyl-D-isoglutaminyl-L-lysyl-D-alanyl-D-alanine  (cytosol)
   Genes: peg.935

211. UDP-N-acetylglucosamine-N-acetylmuramyl-(pentapeptide)pyrophosphoryl-undecaprenol N-acetylglucosamine transferase, EC 2.4.1.227
   UDP-N-acetylglucosamine + Undecaprenyl-diphospho-N-acetylmuramoyl-L-alanyl-D-glutamyl-meso-2-6-diaminopimeloyl-D-alanyl-D-alanine ⇌ UDP + Undecaprenyl-diphospho-N-acetylmuramoyl--N-acetylglucosamine-L-ala-D-glu-meso-2-6-diaminopimeloyl-D-ala-D-ala  (cytosol)
   Genes: peg.230

212. Undecaprenyl-diphospho-N-acetylmuramoyl-(N-acetylglucosamine)-, EC 6.3.1.2
   ATP + NH3 + Undecaprenyl-diphospho-N-acetylmuramoyl--N-acetylglucosamine-L-ala-D-glu-meso-2-6-diaminopimeloyl-D-ala-D-ala → ADP + Phosphate + H+ + Undecaprenyl-diphospho-N-acetylmuramoyl-(N-acetylglucosamine)-L-alanyl-D-glutaminyl-meso-2,6-diaminopimeloyl-D-alanyl-D-alanine  (cytosol)
   Genes: peg.935

213. Carbamoyl-phosphate:L-aspartate carbamoyltransferase, EC 2.1.3.2
   L-Aspartate + Carbamoylphosphate → Phosphate + 2 H+ + N-Carbamoyl-L-aspartate  (cytosol)
   Genes: peg.1626

214. (S)-Dihydroorotate amidohydrolase, EC 3.5.2.3
   H2O + S-Dihydroorotate ⇌ H+ + N-Carbamoyl-L-aspartate  (cytosol)
   Genes: peg.330

215. 4-amino-4-deoxychorismate pyruvate-lyase, EC 4.1.3.38
   ADC → Pyruvate + H+ + ABEE  (cytosol)
   Genes: GAP FILLING

216. Pyruvate:carbon-dioxide ligase (ADP-forming), EC 6.4.1.1
   ATP + Pyruvate + H2CO3 ⇌ ADP + Phosphate + Oxaloacetate + H+  (cytosol)
   Genes: GAP FILLING

217. membrane alanyl aminopeptidase, EC 3.4.11.2
   H2O + Cys-Gly ⇌ Glycine + L-Cysteine  (cytosol)
   Genes: (peg.1462) or (peg.42)

218. aminopeptidase, EC 3.4.13.18
   H2O + Gly-Gln ⇌ Glycine + L-Glutamine  (cytosol)
   Genes: (peg.1462) or (peg.42)

219. aminopeptidase, EC 3.4.11.2
   H2O + gly-asn-L ⇌ Glycine + L-Asparagine  (cytosol)
   Genes: (peg.1462) or (peg.42)

220. Carbon-dioxide:L-glutamine amido-ligase (ADP-forming,, EC 6.3.5.5
   H2O + 2 ATP + L-Glutamine + H2CO3 → 2 ADP + Phosphate + L-Glutamate + H+ + Carbamoylphosphate  (cytosol)
   Genes: peg.551 and peg.552

221. thiazole phosphate synthesis
   ATP + L-Tyrosine + L-Cysteine + 1-deoxy-D-xylulose5-phosphate → H2O + CO2 + PPi + AMP + L-Alanine + 4-Methyl-5--2-phosphoethyl-thiazole + 4-Hydroxy-benzylalcohol  (cytosol)
   Genes: (peg.1356) or (peg.1676 and peg.1678)

222. Dipeptide transport via ABC system (gly-asp), EC 3.6.3.23
   H2O [cytosol] + ATP [cytosol] + gly-asp-L [extracellular] → ADP [cytosol] + Phosphate [cytosol] + H+ [cytosol] + gly-asp-L [cytosol]
   Genes: peg.495

223. D-Fructose 1-phosphate D-glyceraldehyde-3-phosphate-lyase, EC 4.1.2.13
   D-fructose-1-phosphate ⇌ Glycerone-phosphate + D-Glyceraldehyde  (cytosol)
   Genes: peg.270

224. Glycerone phosphate phosphohydrolase (alkaline optimum), EC 3.1.3.1
   H2O + Glycerone-phosphate → Phosphate + H+ + Glycerone  (cytosol)
   Genes: peg.155

225. 11-methyl-dodecanoyl-ACP:malonyl-[acyl-carrier-protein] C-acyltransferase (decarboxylating), EC 2.3.1.0
   H+ + Malonyl-acyl-carrierprotein- + 11-methyl-dodecanoyl-ACP → CO2 + ACP + 13-methyl-3-oxo-tetra-decanoyl-ACP  (cytosol)
   Genes: peg.795

226. 13-methyl-3-oxo-tetra-decanoyl-ACP:NADP+ oxidoreductase, EC 1.1.1.0
   NADPH + H+ + 13-methyl-3-oxo-tetra-decanoyl-ACP ⇌ NADP + 13-methyl-3-hydroxy-tetra-decanoyl-ACP  (cytosol)
   Genes: peg.1158

227. 13-methyl-3-hydroxy-tetra-decanoyl-ACP hydro-lyase, EC 4.2.1.0
   13-methyl-3-hydroxy-tetra-decanoyl-ACP ⇌ H2O + 13-methyl-trans-tetra-dec-2-enoyl-ACP  (cytosol)
   Genes: peg.794

228. L-Valine-ABC transport, EC 3.6.3.22
   H2O [cytosol] + ATP [cytosol] + L-Valine [extracellular] → ADP [cytosol] + Phosphate [cytosol] + H+ [cytosol] + L-Valine [cytosol]
   Genes: peg.1125 and peg.1126 and peg.1127 and peg.1128 and peg.1129

229. isoheptadecanoyl-lipoteichoic acid synthesis (n=24), linked, N-acetylglucosamine substituted, EC 2.7.8.-
   24 UDP-N-acetylglucosamine + Isoheptadecanoyllipoteichoic acid (n=24), linked, unsubstituted ⇌ 24 UDP + Isoheptadecanoyllipoteichoic acid (n=24), linked, N-acetyl-D-glucosamine  (cytosol)
   Genes: (peg.1533) or (peg.798)

230. Dipeptide transport via ABC system (ala-leu), EC 3.6.3.23, 3.A.1.5.-
   H2O [cytosol] + ATP [cytosol] + Ala-Leu [extracellular] → ADP [cytosol] + Phosphate [cytosol] + H+ [cytosol] + Ala-Leu [cytosol]
   Genes: peg.495

231. Deoxyribose transport via ABC system, EC 3.6.3.17
   H2O [cytosol] + ATP [cytosol] + Thyminose [extracellular] → ADP [cytosol] + Phosphate [cytosol] + H+ [cytosol] + Thyminose [cytosol]
   Genes: peg.947 and peg.948 and peg.950 and peg.951

232. ATP:GTP 3'-pyrophosphotransferase, EC 2.7.6.5
   ATP + GTP ⇌ AMP + Guanosine 5'-triphosphate,3'-diphosphate  (cytosol)
   Genes: peg.722

233. magnesium transport in/out via permease (no H+), EC 1.A.35.-.-
   Mg [extracellular] → Mg [cytosol]
   Genes: (peg.1151) or (peg.555)

234. 10-methyl-undecanoyl-ACP:malonyl-[acyl-carrier-protein] C-acyltransferase (decarboxylating), EC 2.3.1.0
   H+ + Malonyl-acyl-carrierprotein- + 10-methyl-undecanoyl-ACP → CO2 + ACP + 12-methyl-3-oxo-tridecanoyl-ACP  (cytosol)
   Genes: peg.795

235. 12-methyl-3-oxo-tridecanoyl-ACP:NADP+ oxidoreductase, EC 1.1.1.0
   NADPH + H+ + 12-methyl-3-oxo-tridecanoyl-ACP ⇌ NADP + 12-methyl-3-hydroxy-tridecanoyl-ACP  (cytosol)
   Genes: peg.1158

236. 12-methyl-3-hydroxy-tridecanoyl-ACP hydro-lyase, EC 4.2.1.0
   12-methyl-3-hydroxy-tridecanoyl-ACP ⇌ H2O + 12-methyl-trans-tridec-2-enoyl-ACP  (cytosol)
   Genes: peg.794

237. 2,3-Dihydroxy-3-methylbutanoate:NADP+ oxidoreductase (isomerizing), EC 1.1.1.86
   NADPH + H+ + ALCTT ⇌ NADP + 2,3-Dihydroxy-isovalerate  (cytosol)
   Genes: peg.544

238. Gly-Cys ABC transporters, EC 3.A.1.5.-
   H2O [cytosol] + ATP [cytosol] + Gly-Cys [extracellular] → ADP [cytosol] + Phosphate [cytosol] + Gly-Cys [cytosol]
   Genes: peg.495

239. Uridine:orthophosphate ribosyltransferase, EC 2.4.2.3
   Phosphate + H+ + Uridine ⇌ Uracil + Ribose 1-phosphate  (cytosol)
   Genes: peg.1637

240. Uracil ion-coupled transport, EC 2.A.40.-.-
   H+ [extracellular] + Uracil [extracellular] ⇌ H+ [cytosol] + Uracil [cytosol]
   Genes: peg.812

241. N-Ribosylnicotinamide:orthophosphate ribosyltransferase, EC 2.4.2.1
   Phosphate + N-Ribosylnicotinamide ⇌ Nicotinamide + Ribose 1-phosphate  (cytosol)
   Genes: (peg.1580) or (peg.1719)

242. Nicotinate D-ribonucleoside:orthophosphate ribosyltransferase, EC 2.4.2.1
   Phosphate + Nicotinate D-ribonucleoside ⇌ Niacin + Ribose 1-phosphate  (cytosol)
   Genes: (peg.1580) or (peg.1719)

243. L-Leucine-ABC transport, EC 3.6.3.22
   H2O [cytosol] + ATP [cytosol] + L-Leucine [extracellular] → ADP [cytosol] + Phosphate [cytosol] + H+ [cytosol] + L-Leucine [cytosol]
   Genes: peg.1125 and peg.1126 and peg.1127 and peg.1128 and peg.1129

244. Undecaprenyl-diphospho-N-acetylmuramoyl-(N-acetylglucosamine)-, EC 6.3.1.2
   ATP + NH3 + Undecaprenyl-diphospho-N-acetylmuramoyl-(N-acetylglucosamine)-L-alanyl-D-glutamyl-L-lysyl-D-alanyl-D-alanine → ADP + Phosphate + H+ + Undecaprenyl-diphospho-N-acetylmuramoyl-(N-acetylglucosamine)-L-alanyl-D-glutaminyl-L-lysyl-D-alanyl-D-alanine  (cytosol)
   Genes: peg.935

245. ATP:lipoate adenylyltransferase, EC 2.7.7.63
   ATP + H+ + Lipoate ⇌ PPi + Lipoyl-AMP  (cytosol)
   Genes: peg.701

246. Hypoxanthine ion-coupled transport
   H+ [extracellular] + HYXN [extracellular] ⇌ H+ [cytosol] + HYXN [cytosol]
   Genes: peg.588

247. Dipeptide transport via ABC system (ala-gly), EC 3.6.3.23, 3.A.1.5.-
   H2O [cytosol] + ATP [cytosol] + L-alanylglycine [extracellular] → ADP [cytosol] + Phosphate [cytosol] + H+ [cytosol] + L-alanylglycine [cytosol]
   Genes: peg.495

248. NCAIR synthetase and NCAIR mutase
   ATP + H2CO3 + AIR → ADP + Phosphate + H+ + 5'-Phosphoribosyl-4-carboxy-5-aminoimidazole  (cytosol)
   Genes: peg.440 and peg.441

249. ATP synthase (four protons for one ATP), EC 3.6.3.14
   ADP [cytosol] + Phosphate [cytosol] + 4 H+ [extracellular] ⇌ H2O [cytosol] + ATP [cytosol] + 3 H+ [cytosol]
   Genes: peg.1593 and peg.1594 and peg.1595 and peg.1596 and peg.1597 and peg.1598 and peg.1599 and peg.1600

250. ATP:Sedoheptulose 7-phosphate 1-phosphotransferase, EC 2.7.1.11
   ATP + Sedoheptulose7-phosphate ⇌ ADP + Sedoheptulose 1,7-bisphosphate  (cytosol)
   Genes: peg.208

251. Ribonucleotide reductase: GTP, EC 1.17.4.2
   GTP + trdrd → H2O + dGTP + trdox  (cytosol)
   Genes: peg.379

252. DNA synthesis
   0.884 dATP + 0.6692 dGTP + 0.6684 dCTP + 0.8807 TTP ⇌ 3.1023 PPi + DNA  (cytosol)
   Genes: (peg.100 and peg.1074 and peg.1435 and peg.177 and peg.255 and peg.259 and peg.263 and peg.455 and peg.487 and peg.488 and peg.598 and peg.679 and peg.826 and peg.918) or (peg.100 and peg.1074 and peg.1435 and peg.177 and peg.255 and peg.259 and peg.263 and peg.487 and peg.488 and peg.570 and peg.598 and peg.679 and peg.826 and peg.918)

253. L-Lysine carboxy-lyase, EC 4.1.1.18
   L-Lysine + H+ → CO2 + Cadaverine  (cytosol)
   Genes: peg.1853

254. 8-methyl-nonanoyl-ACP:malonyl-[acyl-carrier-protein] C-acyltransferase (decarboxylating), EC 2.3.1.0
   H+ + Malonyl-acyl-carrierprotein- + 8-methyl-nonanoyl-ACP → CO2 + ACP + 10-methyl-3-oxo-undecanoyl-ACP  (cytosol)
   Genes: peg.795

255. 10-methyl-3-oxo-undecanoyl-ACP:NADP+ oxidoreductase, EC 1.1.1.0
   NADPH + H+ + 10-methyl-3-oxo-undecanoyl-ACP ⇌ NADP + 10-methyl-3-hydroxy-undecanoyl-ACP  (cytosol)
   Genes: peg.1158

256. 10-methyl-3-hydroxy-undecanoyl-ACP hydro-lyase, EC 4.2.1.0
   10-methyl-3-hydroxy-undecanoyl-ACP ⇌ H2O + 10-methyl-trans-undec-2-enoyl-ACP  (cytosol)
   Genes: peg.794

257. Vitamin ABC transport
   H2O [cytosol] + ATP [cytosol] + Vitamin B12 [extracellular] → ADP [cytosol] + Phosphate [cytosol] + H+ [cytosol] + Vitamin B12 [cytosol]
   Genes: peg.80

258. O-Phospho-4-hydroxy-L-threonine phospho-lyase (adding water), EC 4.2.3.1
   H2O + 4-(Phosphonooxy)-threonine → Phosphate + H+ + 4-Hydroxy-L-threonine  (cytosol)
   Genes: peg.540

259. Cob(1)alamin transport via ABC system, EC 3.6.3.33
   H2O [cytosol] + ATP [cytosol] + Cbl [extracellular] → ADP [cytosol] + Phosphate [cytosol] + H+ [cytosol] + Cbl [cytosol]
   Genes: peg.80

260. Orthophosphate-ABC transport, EC 3.6.3.27, 3.A.1.7.-, 7.3.2.1
   H2O [cytosol] + ATP [cytosol] + Phosphate [extracellular] ⇌ ADP [cytosol] + 2 Phosphate [cytosol] + H+ [cytosol]
   Genes: peg.1250 and peg.1252 and peg.1253

261. 7-methyl-octanoyl-ACP:malonyl-[acyl-carrier-protein] C-acyltransferase (decarboxylating), EC 2.3.1.0
   H+ + Malonyl-acyl-carrierprotein- + 7-methyl-octanoyl-ACP → CO2 + ACP + 9-methyl-3-oxo-decanoyl-ACP  (cytosol)
   Genes: peg.795

262. 9-methyl-3-oxo-decanoyl-ACP:NADP+ oxidoreductase, EC 1.1.1.0
   NADPH + H+ + 9-methyl-3-oxo-decanoyl-ACP ⇌ NADP + 9-methyl-3-hydroxy-decanoyl-ACP  (cytosol)
   Genes: peg.1158

263. 9-methyl-3-hydroxy-decanoyl-ACP hydro-lyase, EC 4.2.1.0
   9-methyl-3-hydroxy-decanoyl-ACP ⇌ H2O + 9-methyl-trans-dec-2-enoyl-ACP  (cytosol)
   Genes: peg.794

264. 3-Oxooctodecanoyl-ACP:malonyl-[acyl-carrier-protein] C-acyltransferase (decarboxylating), EC 2.3.1.0
   H+ + hexadecanoyl-acp + Malonyl-acyl-carrierprotein- → CO2 + ACP + 3-Oxooctodecanoyl-ACP  (cytosol)
   Genes: peg.795

265. 3-Hydroxyoctodecanoyl-ACP:NADP+ oxidoreductase, EC 1.1.1.0
   NADPH + H+ + 3-Oxooctodecanoyl-ACP ⇌ NADP + 3-Hydroxyoctodecanoyl-ACP  (cytosol)
   Genes: peg.1158

266. trans-Octodec-2-enoyl-ACP hydro-lyase, EC 4.2.1.0
   3-Hydroxyoctodecanoyl-ACP ⇌ H2O + trans-Octodec-2-enoyl-ACP  (cytosol)
   Genes: peg.794

267. iron (II) transport via ABC system
   H2O [cytosol] + ATP [cytosol] + Fe2+ [extracellular] → ADP [cytosol] + Phosphate [cytosol] + H+ [cytosol] + Fe2+ [cytosol]
   Genes: peg.51

268. Dipeptide transport via ABC system (gly-met), EC 3.6.3.23, 3.A.1.5.-
   H2O [cytosol] + ATP [cytosol] + Gly-Met [extracellular] → ADP [cytosol] + Phosphate [cytosol] + H+ [cytosol] + Gly-Met [cytosol]
   Genes: peg.495

269. arsenite transporter via uniport
   Arsenite [cytosol] ⇌ Arsenite [extracellular]
   Genes: (peg.1035) or (peg.926)

270. UDPglucose pyrophosphohydrolase, EC 3.6.1.8
   H2O + UDP-glucose → Glucose-1-phosphate + UMP  (cytosol)
   Genes: peg.1858

271. 4-methyl-pentanoyl-ACP:malonyl-[acyl-carrier-protein] C-acyltransferase (decarboxylating), EC 2.3.1.0
   H+ + Malonyl-acyl-carrierprotein- + 4-methyl-pentanoyl-ACP → CO2 + ACP + 6-methyl-3-oxo-heptanoyl-ACP  (cytosol)
   Genes: peg.795

272. 6-methyl-3-oxo-heptanoyl-ACP:NADP+ oxidoreductase, EC 1.1.1.0
   NADPH + H+ + 6-methyl-3-oxo-heptanoyl-ACP ⇌ NADP + 6-methyl-3-hydroxy-heptanoyl-ACP  (cytosol)
   Genes: peg.1158

273. 6-methyl-3-hydroxy-heptanoyl-ACP hydro-lyase, EC 4.2.1.0
   6-methyl-3-hydroxy-heptanoyl-ACP ⇌ H2O + 6-methyl-trans-hept-2-enoyl-ACP  (cytosol)
   Genes: peg.794

274. Gly-Try ABC transporters, EC 3.A.1.5.-
   H2O [cytosol] + ATP [cytosol] + Gly-Tyr [extracellular] → ADP [cytosol] + Phosphate [cytosol] + Gly-Tyr [cytosol]
   Genes: peg.495

275. mRNA synthesis
   0.7706 ATP + 0.9496 GTP + 0.5853 CTP + 0.6331 UTP ⇌ 2.9386 PPi + mRNA  (cytosol)
   Genes: peg.1092 and peg.1434 and peg.1446 and peg.1456 and peg.1553 and peg.1758 and peg.452 and peg.453 and peg.462 and peg.514 and peg.708

276. UDP-N-acetyl-D-glucosamine 4-epimerase, EC 5.1.3.7
   UDP-N-acetylglucosamine ⇌ UDP-N-acetyl-D-galactosamine  (cytosol)
   Genes: peg.503

277. NADH dehydrogenase (ubiquinone-8 & 3.5 protons), EC 1.6.5.3
   NADH [cytosol] + 4.5 H+ [cytosol] + Ubiquinone-8 [cytosol] ⇌ NAD [cytosol] + 3.5 H+ [extracellular] + Ubiquinol-8 [cytosol]
   Genes: peg.1201 and peg.1202 and peg.1203 and peg.1204 and peg.1205

278. LYSt3r
   L-Lysine [cytosol] + H+ [extracellular] ⇌ L-Lysine [extracellular] + H+ [cytosol]
   Genes: peg.345

279. 3-phenylpropionate transport via proton symport, reversible
   H+ [extracellular] + Phenylpropanoate [extracellular] ⇌ H+ [cytosol] + Phenylpropanoate [cytosol]
   Genes: peg.1022

280. Ribonucleotide reductase: ATP, EC 1.17.4.2
   ATP + trdrd → H2O + dATP + trdox  (cytosol)
   Genes: peg.379

281. guanylate kinase (GMP:dATP), EC 2.7.4.8
   dATP + GMP ⇌ GDP + dADP  (cytosol)
   Genes: peg.1673

282. rxn03838, EC 3.2.1.22
   H2O + Manninotriose ⇌ Galactose + Melibiose  (cytosol)
   Genes: peg.1181

283. Raffinose galactohydrolase, EC 3.2.1.22
   H2O + Melitose ⇌ Sucrose + Galactose  (cytosol)
   Genes: peg.1181

284. a-galactosidase (stachyose), EC 3.2.1.22
   H2O + Stachyose ⇌ Galactose + Melitose  (cytosol)
   Genes: peg.1181

285. Dipeptide transport via ABC system (ala-his), EC 3.6.3.23, 3.A.1.5.-
   H2O [cytosol] + ATP [cytosol] + Ala-His [extracellular] → ADP [cytosol] + Phosphate [cytosol] + H+ [cytosol] + Ala-His [cytosol]
   Genes: peg.495

286. 3-Phospho-D-glyceroyl phosphate phosphohydrolase, EC 3.6.1.7
   H2O + 1,3-Bisphospho-D-glycerate → Phosphate + 2 H+ + 3-Phosphoglycerate  (cytosol)
   Genes: peg.1548

287. Biotin ABC transporter
   H2O [cytosol] + ATP [cytosol] + BIOT [extracellular] → ADP [cytosol] + Phosphate [cytosol] + H+ [cytosol] + BIOT [cytosol]
   Genes: peg.792

288. anteisopentadecanoyl-lipoteichoic acid synthesis (n=24), linked, N-acetylglucosamine substituted, EC 2.7.8.-
   24 UDP-N-acetylglucosamine + Anteisopentadecanoyllipoteichoic acid (n=24), linked, unsubstituted ⇌ 24 UDP + Anteisopentadecanoyllipoteichoic acid (n=24), linked, N-acetyl-D-glucosamine  (cytosol)
   Genes: (peg.1533) or (peg.798)

289. Dipeptide transport via ABC system (gly-glu)
   H2O [cytosol] + ATP [cytosol] + gly-glu-L [extracellular] → ADP [cytosol] + Phosphate [cytosol] + H+ [cytosol] + gly-glu-L [cytosol]
   Genes: peg.495

290. Spermidine-ABC transport, EC 3.6.3.31
   H2O [cytosol] + ATP [cytosol] + Spermidine [extracellular] → ADP [cytosol] + Phosphate [cytosol] + H+ [cytosol] + Spermidine [cytosol]
   Genes: peg.1360 and peg.1361 and peg.1362 and peg.1363

291. Gly-Leu ABC transporters, EC 3.A.1.5.-
   H2O [cytosol] + ATP [cytosol] + Gly-Leu [extracellular] → ADP [cytosol] + Phosphate [cytosol] + Gly-Leu [cytosol]
   Genes: peg.495

292. (R)-3-Hydroxybutanoate:NAD+ oxidoreductase, EC 1.1.1.30
   NAD + (R)-3-Hydroxybutanoate ⇌ NADH + H+ + Acetoacetate  (cytosol)
   Genes: peg.320

293. NAD kinase (dTTP), EC 2.7.1.23
   NAD + TTP ⇌ NADP + dTDP  (cytosol)
   Genes: peg.1715

294. rhamnosyltransferase I (LPS core biosynthesis)
   dTDP-rhamnose + kdo-phospho-heptosyl-phospho-heptosyl-heptosyl-kdo2-lipidA ⇌ dTDP + inner core oligosaccharide lipid A  (cytosol)
   Genes: INITIAL GAP FILLING

295. glucosyltransferase I (LPS core synthesis), EC 2.4.1.-
   UDP-glucose + inner core oligosaccharide lipid A ⇌ UDP + glucosyl-inner core oligosaccharide lipid A  (cytosol)
   Genes: INITIAL GAP FILLING

296. galactosyltransferase I (LPS core synthesis), EC 2.4.1.-
   UDP-glucose + glucosyl-inner core oligosaccharide lipid A ⇌ UDP + galactosyl-glucosyl-inner core oligosaccharide lipid A  (cytosol)
   Genes: INITIAL GAP FILLING

297. glucosyltransferase II (LPS core synthesis), EC 2.4.1.-
   UDP-glucose + galactosyl-glucosyl-inner core oligosaccharide lipid A ⇌ UDP + glucosyl-galactosyl-glucosyl-inner core oligosaccharide lipid A  (cytosol)
   Genes: INITIAL GAP FILLING

298. glucosyltransferase III (LPS core synthesis), EC 2.4.1.-
   UDP-glucose + glucosyl-galactosyl-glucosyl-inner core oligosaccharide lipid A ⇌ UDP + glucosyl-glucosyl-galactosyl-glucosyl-inner core oligosaccharide lipid A  (cytosol)
   Genes: INITIAL GAP FILLING

299. heptosyltransferase IV (LPS core synthesis), EC 2.4.1.56
   ADP-L-glycero-D-manno-heptose + glucosyl-glucosyl-galactosyl-glucosyl-inner core oligosaccharide lipid A ⇌ ADP + core oligosaccharide lipid A  (cytosol)
   Genes: INITIAL GAP FILLING

300. cobalt transport in/out via permease (no H+)
   Co2+ [extracellular] → Co2+ [cytosol]
   Genes: peg.555